pichia (ISCB-Academy/ISCB-Academy-Tutorial-Community-Modelling): Sucrose and Starch Metabolism
Organism: an organism or community that the file does not name
18 reactions and 37 genes.

1. Exo-1,3-beta-glucan glucohydrase, extracellular, EC 3.2.1.58
   1,3-beta-D-Glucan + H2O -> D-Glucose  (extracellular)
   Genes: PICST_28554 or PICST_57025 or PICST_57399 or PICST_61452 or PICST_74722 or PICST_78873 or PICST_89695

2. 1,3-beta-glucan synthase, EC 2.4.1.34
   UDPglucose -> 1,3-beta-D-Glucan + H+ + UDP  (cytoplasm)
   Genes: PICST_38184 or PICST_43427 or (PICST_67429 and PICST_86938)

3. Endo-1,3-beta-glucan glucohydrase, EC 3.2.1.58
   1,3-beta-D-Glucan + H2O -> D-Glucose  (cytoplasm)
   Genes: PICST_28554 or PICST_57025 or PICST_57399 or PICST_61452 or PICST_74722 or PICST_78873 or PICST_89695

4. Beta-glucosidase (cellobiose), EC 3.2.1.21
   H2O + Cellobiose -> 2 D-Glucose  (extracellular)
   Genes: PICST_1541 or PICST_34123 or PICST_41452 or PICST_51227 or PICST_61725 or PICST_89784 or PICST_37797 or PICST_65767

5. Beta-glucosidase (MADG), EC 3.2.1.21
   H2O + alpha-Methyl-D-glucoside -> D-Glucose + Methanol  (extracellular)
   Genes: PICST_1541 or PICST_34123 or PICST_41452 or PICST_51227 or PICST_61725 or PICST_89784 or PICST_37797 or PICST_65767

6. Beta-glucosidase(MBDG), EC 3.2.1.21
   H2O + beta-Methylglucoside -> D-Glucose + Methanol  (extracellular)
   Genes: PICST_1541 or PICST_34123 or PICST_41452 or PICST_51227 or PICST_61725 or PICST_89784 or PICST_37797 or PICST_65767

7. Dolichol kinase, EC 2.7.1.108
   CTP + Dolichol -> H+ + CDP + Dolichol phosphate  (cytoplasm)
   Genes: PICST_58284

8. Dolichyl-phosphate D-mannosyltransferase
   Dolichol phosphate + GDP-D-mannose -> GDP + Dolichyl phosphate D-mannose  (cytoplasm)

9. Dolichyl phosphate mannose protein mannosyltransferase endoplasmic reticular
   Dolichyl phosphate D-mannose -> H+ + Mannan + Dolichol phosphate  (cytoplasm)
   Genes: PICST_53466

10. Glycogen synthase (UDPGlc), EC 2.4.1.11
   UDPglucose -> H+ + UDP + Glycogen  (cytoplasm)
   Genes: PICST_81231

11. Glucan 1,4-alpha-glucosidase, EC 3.2.1.3
   H2O + Glycogen -> D-Glucose  (cytoplasm)
   Genes: PICST_28187 or PICST_30325 or PICST_33726 or PICST_74319

12. Glycogen phosphorylase, EC 2.4.1.1
   Glycogen + Phosphate -> D-Glucose 1-phosphate  (cytoplasm)
   Genes: PICST_72279

13. Glycogen (starch) synthase, EC 2.4.1.11
   H2O + UDPglucose -> H+ + UDP + (1,4-alpha-D-Glucosyl)n  (cytoplasm)
   Genes: PICST_81231

14. 1,4-alpha-glucan branching enzyme, EC 2.4.1.18
   (1,4-alpha-D-Glucosyl)n -> H2O + Glycogen  (cytoplasm)
   Genes: PICST_88710

15. Alpha-glucoside glucohydrolase, EC 3.2.1.20
   H2O + Sucrose -> D-Glucose + D-Fructose  (cytoplasm)
   Genes: PICST_29292 or PICST_42120 or PICST_56703 or PICST_85073

16. Alpha,alpha-trehalose-phosphate synthase (UDP-forming), EC 2.4.1.15
   UDPglucose + D-Glucose 6-phosphate -> H+ + UDP + alpha,alpha-Trehalose 6-phosphate  (cytoplasm)
   Genes: PICST_41330 and PICST_60441

17. Trehalose-phosphatase, EC 3.1.3.12
   H2O + alpha,alpha-Trehalose 6-phosphate -> Phosphate + Trehalose  (cytoplasm)
   Genes: PICST_79118

18. Alpha,alpha-trehalase, EC 3.2.1.28
   H2O + Trehalose -> 2 D-Glucose  (cytoplasm)
   Genes: PICST_64968 or PICST_80169

Genes: PICST_28554, PICST_57025, PICST_57399, PICST_61452, PICST_74722, PICST_78873, PICST_89695, PICST_38184, PICST_43427, PICST_67429, PICST_86938, PICST_88710, PICST_1541, PICST_34123, PICST_41452, PICST_51227, PICST_61725, PICST_89784, PICST_37797, PICST_65767, PICST_58284, PICST_53466, PICST_28187, PICST_30325, PICST_33726, PICST_74319, PICST_81231, PICST_72279, PICST_29292, PICST_42120, PICST_56703, PICST_85073, PICST_79118, PICST_41330, PICST_60441, PICST_64968, PICST_80169